L-selenocysteine biosynthesis I (bacteria) in an organism or community that the file does not name
Subsystem of output_orthofinder_from_ec042 (PaulineGHG/aucomana), a genome-scale metabolic model of an organism or community that the file does not name. It holds 3 reactions and 3 genes.

- H2O + selenide + ATP → selenophosphate + phosphate + AMP in the cytosol. Selenide,water dikinase, encoded by SF1459.
- selenophosphate + an L-seryl-[tRNAsec] → phosphate + an L-selenocysteinyl-[tRNAsec] in the cytosol. L-seryl-tRNA(Ser) selenium transferase, encoded by SF3629.
- a tRNAsec + L-serine + ATP → an L-seryl-[tRNAsec] + diphosphate + AMP in the cytosol. seryl-tRNA synthetase, encoded by SF0852.